One subsystem of modelKMX_hLF (edkerk/pcSecYeastSpecies), a genome-scale metabolic model of an organism or community that the file does not name: 21476 reactions and 269 genes (part 64 of 103).
The model file names no subsystems; reactions are grouped by the subsystem or pathway that their identifiers have in BiGG, VMH, KEGG or MetaCyc, so a group may be only a fragment of its pathway.

reaction | equation | compartment | EC | gene rule | PMID
r_1430_4_rvs_complex_formation | KLMA_60041_folding [cell envelope] => r 1430 4 rvs complex [cytoplasm] | several | - | - | -
r_1431_4_fwd_complex_formation | KLMA_60041_folding [cell envelope] => r 1431 4 fwd complex [cytoplasm] | several | - | - | -
r_1431_4_rvs_complex_formation | KLMA_60041_folding [cell envelope] => r 1431 4 rvs complex [cytoplasm] | several | - | - | -
r_1432_4_fwd_complex_formation | KLMA_60041_folding [cell envelope] => r 1432 4 fwd complex [cytoplasm] | several | - | - | -
r_1432_4_rvs_complex_formation | KLMA_60041_folding [cell envelope] => r 1432 4 rvs complex [cytoplasm] | several | - | - | -
r_1433_3_fwd_complex_formation | KLMA_60041_folding [cell envelope] => r 1433 3 fwd complex [cytoplasm] | several | - | - | -
r_1433_3_rvs_complex_formation | KLMA_60041_folding [cell envelope] => r 1433 3 rvs complex [cytoplasm] | several | - | - | -
r_1437_3_fwd_complex_formation | KLMA_60041_folding [cell envelope] => r 1437 3 fwd complex [cytoplasm] | several | - | - | -
r_1437_3_rvs_complex_formation | KLMA_60041_folding [cell envelope] => r 1437 3 rvs complex [cytoplasm] | several | - | - | -
r_1442_4_fwd_complex_formation | KLMA_60041_folding [cell envelope] => r 1442 4 fwd complex [cytoplasm] | several | - | - | -
r_1442_4_rvs_complex_formation | KLMA_60041_folding [cell envelope] => r 1442 4 rvs complex [cytoplasm] | several | - | - | -
r_1444_3_fwd_complex_formation | KLMA_60041_folding [cell envelope] => r 1444 3 fwd complex [cytoplasm] | several | - | - | -
r_1444_3_rvs_complex_formation | KLMA_60041_folding [cell envelope] => r 1444 3 rvs complex [cytoplasm] | several | - | - | -
r_1445_3_fwd_complex_formation | KLMA_60041_folding [cell envelope] => r 1445 3 fwd complex [cytoplasm] | several | - | - | -
r_1445_3_rvs_complex_formation | KLMA_60041_folding [cell envelope] => r 1445 3 rvs complex [cytoplasm] | several | - | - | -
r_1448_3_fwd_complex_formation | KLMA_60041_folding [cell envelope] => r 1448 3 fwd complex [cytoplasm] | several | - | - | -
r_1448_3_rvs_complex_formation | KLMA_60041_folding [cell envelope] => r 1448 3 rvs complex [cytoplasm] | several | - | - | -
r_1449_4_fwd_complex_formation | KLMA_60041_folding [cell envelope] => r 1449 4 fwd complex [cytoplasm] | several | - | - | -
r_1449_4_rvs_complex_formation | KLMA_60041_folding [cell envelope] => r 1449 4 rvs complex [cytoplasm] | several | - | - | -
r_1452_11_fwd_complex_formation | KLMA_60041_folding [cell envelope] => r 1452 11 fwd complex [cytoplasm] | several | - | - | -
r_1452_11_rvs_complex_formation | KLMA_60041_folding [cell envelope] => r 1452 11 rvs complex [cytoplasm] | several | - | - | -
r_1455_10_fwd_complex_formation | KLMA_60041_folding [cell envelope] => r 1455 10 fwd complex [cytoplasm] | several | - | - | -
r_1455_10_rvs_complex_formation | KLMA_60041_folding [cell envelope] => r 1455 10 rvs complex [cytoplasm] | several | - | - | -
r_1460_15_fwd_complex_formation | KLMA_60041_folding [cell envelope] => r 1460 15 fwd complex [cytoplasm] | several | - | - | -
r_1460_15_rvs_complex_formation | KLMA_60041_folding [cell envelope] => r 1460 15 rvs complex [cytoplasm] | several | - | - | -
KLMA_60055 Signal peptidase | H2O [cytoplasm] + KLMA 60055 translocate 3 [cytoplasm] => KLMA_60055 [endoplasmic reticulum] + KLMA_60055_sp [endoplasmic reticulum] | several | - | - | -
KLMA_60055_ERNG_NG_OSTC_complex ER N-glycosylation | Glucose(3)Mannose(9)GlucoseNAc(2)-PP-dolichol [endoplasmic reticulum] + KLMA_60055 [endoplasmic reticulum] => dolichyl phosphate[endoplasmic reticulum] + KLMA_60055_G3M9 [endoplasmic reticulum] | several | - | - | -
KLMA_60055_export sp to cytosol | KLMA_60055_sp [endoplasmic reticulum] => KLMA 60055 sp [cytoplasm] | several | - | - | -
KLMA 60055 M9 ERADM sec Sbh1p Sss1p Ssh1p Cdc48p Ubx2p Ufd1p Npl4p complex | 8 Ubiquitin for Transfer [cytoplasm] + KLMA_60055_M9_misf_G5 [endoplasmic reticulum] => 8 Ubiquitin [cytoplasm] + KLMA 60055 M9 misf G6 [cytoplasm] | several | - | - | -
KLMA 60055 M9 ERAD sec Dsk2p Rad23p Png1p Uba1p complex | KLMA 60055 M9 misf G6 [cytoplasm] => 2 N-acetyl-alpha-D-glucosamine 1-phosphate [cytoplasm] + 7 D-mannose [endoplasmic reticulum] + KLMA 60055 misfolding [cytoplasm] | several | - | - | -
KLMA 60055 M8 GNG G4 mature GLER COPI formation Arf1p Gea1p Gea2p Rer1p Erd2p Cop1p Sec26p Sec27p Sec21p Ret2p Sec28p Ret3p | 2 H2O [cytoplasm] + 2 GTP [cytoplasm] + KLMA 60055 M8 GNG G4 mature[Golgi] [Golgi] => 2 H+ [cytoplasm] + 2 phosphate [cytoplasm] + 2 GDP [cytoplasm] + KLMA 60055 M8 GNG G4 mature COPI G1 [cytoplasm] | several | - | - | -
KLMA 60055 M8 GNG G4 mature GLER COPI uncoating and fission Rer1p Ret2p Cop1p Sec27p Sec21p Bet1p | KLMA 60055 M8 GNG G4 mature COPI G1 [cytoplasm] => KLMA_60055_mature [endoplasmic reticulum] | several | - | - | -
KLMA_60055_M8_GNG_G4_mature_GLER3_final demand | KLMA_60055_mature [endoplasmic reticulum] => KLMA_60055_folding [endoplasmic reticulum membrane] | several | - | - | -
r_0896_fwd_complex_formation | KLMA_60055_folding [endoplasmic reticulum membrane] => r 0896 fwd complex [cytoplasm] | several | - | - | -
r_0896_rvs_complex_formation | KLMA_60055_folding [endoplasmic reticulum membrane] => r 0896 rvs complex [cytoplasm] | several | - | - | -
r_0897_fwd_complex_formation | KLMA_60055_folding [endoplasmic reticulum membrane] => r 0897 fwd complex [cytoplasm] | several | - | - | -
r_0897_rvs_complex_formation | KLMA_60055_folding [endoplasmic reticulum membrane] => r 0897 rvs complex [cytoplasm] | several | - | - | -
r_1382_1_fwd_complex_formation | KLMA_60055_folding [endoplasmic reticulum membrane] => r 1382 1 fwd complex [cytoplasm] | several | - | - | -
r_1382_1_rvs_complex_formation | KLMA_60055_folding [endoplasmic reticulum membrane] => r 1382 1 rvs complex [cytoplasm] | several | - | - | -
KLMA_60067_Post_translation_PSTA_sec_BIP_NEFS_complex | 15 ATP [cytoplasm] + 15 H2O [cytoplasm] + KLMA 60067 translocate 3 [cytoplasm] => 15 H+ [cytoplasm] + 15 ADP [cytoplasm] + 15 phosphate [cytoplasm] + KLMA_60067 [endoplasmic reticulum] | several | - | - | -
KLMA_60067_ERADM_sec_Sbh1p_Sss1p_Ssh1p_Cdc48p_Ubx2p_Ufd1p_Npl4p_complex | 8 Ubiquitin for Transfer [cytoplasm] + KLMA_60067_misf_G5 [endoplasmic reticulum] => 8 Ubiquitin [cytoplasm] + KLMA 60067 misf G6 [cytoplasm] | several | - | - | -
KLMA 60067 mature GLER COPI formation Arf1p Gea1p Gea2p Rer1p Erd2p Cop1p Sec26p Sec27p Sec21p Ret2p Sec28p Ret3p | 2 H2O [cytoplasm] + 2 GTP [cytoplasm] + KLMA 60067 mature[Golgi] [Golgi] => 2 H+ [cytoplasm] + 2 phosphate [cytoplasm] + 2 GDP [cytoplasm] + KLMA 60067 mature COPI G1 [cytoplasm] | several | - | - | -
KLMA 60067 mature GLER COPI uncoating and fission Rer1p Ret2p Cop1p Sec27p Sec21p Bet1p | KLMA 60067 mature COPI G1 [cytoplasm] => KLMA_60067_mature [endoplasmic reticulum] | several | - | - | -
KLMA_60070 Signal peptidase | H2O [cytoplasm] + KLMA 60070 translocate 3 [cytoplasm] => KLMA_60070 [endoplasmic reticulum] + KLMA_60070_sp [endoplasmic reticulum] | several | - | - | -
KLMA_60070_OG_EROG_Pmt2p_Pmt5p_Pmt1p_Pmt6p_Pmt4p_Pmt3p_complex ER O-glycosylation | dolichyl D-mannosyl phosphate [endoplasmic reticulum] + KLMA_60070 [endoplasmic reticulum] => dolichyl phosphate[endoplasmic reticulum] + KLMA_60070_OG_M1 [endoplasmic reticulum] | several | - | - | -
KLMA_60070_OG_M1_ERNG_NG_OSTC_complex ER N-glycosylation | 4 Glucose(3)Mannose(9)GlucoseNAc(2)-PP-dolichol [endoplasmic reticulum] + KLMA_60070_OG_M1 [endoplasmic reticulum] => 4 dolichyl phosphate[endoplasmic reticulum] + KLMA_60070_OG_M1_G3M9 [endoplasmic reticulum] | several | - | - | -
KLMA_60070_export sp to cytosol | KLMA_60070_sp [endoplasmic reticulum] => KLMA 60070 sp [cytoplasm] | several | - | - | -
KLMA_60070_OG_M1_M9_Survaliancecplx formation of misfoled protein_Yos9p_Hrd1p_Hrd3p | 8 Ubiquitin for Transfer [cytoplasm] + KLMA_60070_OG_M1_M9_misf_G5 [endoplasmic reticulum] => 8 Ubiquitin [cytoplasm] + KLMA 60070 OG M1 M9 misf G6 [cytoplasm] | several | - | - | -
KLMA 60070 OG M1 M9 ERAD sec Dsk2p Rad23p Png1p Uba1p complex | KLMA 60070 OG M1 M9 misf G6 [cytoplasm] => 8 N-acetyl-alpha-D-glucosamine 1-phosphate [cytoplasm] + 29 D-mannose [endoplasmic reticulum] + KLMA 60070 misfolding [cytoplasm] | several | - | - | -
KLMA 60070 OG M1 M8 GNG G4 GOG G2 mature LDSV Arf1p Sec3p Sec5p Sec6p Sec8p Sec10p Sec15p Exo70p Exo84p Sec4p Chc1p Clc1p | H2O [cytoplasm] + GTP [cytoplasm] + KLMA 60070 OG M1 M8 GNG G4 GOG G2 mature[Golgi] [Golgi] => H+ [cytoplasm] + phosphate [cytoplasm] + GDP [cytoplasm] + KLMA_60070_folding [cell envelope] | several | - | - | -
r_1176_6_fwd_complex_formation | KLMA_60070_folding [cell envelope] => r 1176 6 fwd complex [cytoplasm] | several | - | - | -
r_1176_6_rvs_complex_formation | KLMA_60070_folding [cell envelope] => r 1176 6 rvs complex [cytoplasm] | several | - | - | -
Importing KLMA_60073 into v | KLMA 60073 peptide [cytoplasm] => KLMA 60073 peptide [vacuole] | several | - | - | -
export KLMA_60073 subunit from v | KLMA 60073 subunit [vacuole] => KLMA 60073 subunit [cytoplasm] | several | - | - | -
KLMA_60074_Post_translation_PSTA_sec_BIP_NEFS_complex | 15 ATP [cytoplasm] + 15 H2O [cytoplasm] + KLMA 60074 translocate 3 [cytoplasm] => 15 H+ [cytoplasm] + 15 ADP [cytoplasm] + 15 phosphate [cytoplasm] + KLMA_60074 [endoplasmic reticulum] | several | - | - | -
KLMA_60074_Survaliancecplx formation of misfoled protein_Yos9p_Hrd1p_Hrd3p | 8 Ubiquitin for Transfer [cytoplasm] + KLMA_60074_misf_G5 [endoplasmic reticulum] => 8 Ubiquitin [cytoplasm] + KLMA 60074 misf G6 [cytoplasm] | several | - | - | -
KLMA 60074 mature LDSV Arf1p Sec3p Sec5p Sec6p Sec8p Sec10p Sec15p Exo70p Exo84p Sec4p Chc1p Clc1p | H2O [cytoplasm] + GTP [cytoplasm] + KLMA 60074 mature[Golgi] [Golgi] => H+ [cytoplasm] + phosphate [cytoplasm] + GDP [cytoplasm] + KLMA_60074_folding [cell envelope] | several | - | - | -
r_1318_13_complex_formation | KLMA_60074_folding [cell envelope] => r 1318 13 complex [cytoplasm] | several | - | - | -
r_1319_13_fwd_complex_formation | KLMA_60074_folding [cell envelope] => r 1319 13 fwd complex [cytoplasm] | several | - | - | -
r_1319_13_rvs_complex_formation | KLMA_60074_folding [cell envelope] => r 1319 13 rvs complex [cytoplasm] | several | - | - | -
r_1322_5_complex_formation | KLMA_60074_folding [cell envelope] => r 1322 5 complex [cytoplasm] | several | - | - | -
r_1327_13_complex_formation | KLMA_60074_folding [cell envelope] => r 1327 13 complex [cytoplasm] | several | - | - | -
r_1330_13_complex_formation | KLMA_60074_folding [cell envelope] => r 1330 13 complex [cytoplasm] | several | - | - | -
r_1332_8_complex_formation | KLMA_60074_folding [cell envelope] => r 1332 8 complex [cytoplasm] | several | - | - | -
r_1340_5_complex_formation | KLMA_60074_folding [cell envelope] => r 1340 5 complex [cytoplasm] | several | - | - | -
r_1342_13_complex_formation | KLMA_60074_folding [cell envelope] => r 1342 13 complex [cytoplasm] | several | - | - | -
r_1345_8_complex_formation | KLMA_60074_folding [cell envelope] => r 1345 8 complex [cytoplasm] | several | - | - | -
r_1354_13_complex_formation | KLMA_60074_folding [cell envelope] => r 1354 13 complex [cytoplasm] | several | - | - | -
r_1356_11_complex_formation | KLMA_60074_folding [cell envelope] => r 1356 11 complex [cytoplasm] | several | - | - | -
r_1357_14_complex_formation | KLMA_60074_folding [cell envelope] => r 1357 14 complex [cytoplasm] | several | - | - | -
r_1359_5_complex_formation | KLMA_60074_folding [cell envelope] => r 1359 5 complex [cytoplasm] | several | - | - | -
r_1361_13_complex_formation | KLMA_60074_folding [cell envelope] => r 1361 13 complex [cytoplasm] | several | - | - | -
r_1362_8_complex_formation | KLMA_60074_folding [cell envelope] => r 1362 8 complex [cytoplasm] | several | - | - | -
r_1363_14_complex_formation | KLMA_60074_folding [cell envelope] => r 1363 14 complex [cytoplasm] | several | - | - | -
r_1364_13_complex_formation | KLMA_60074_folding [cell envelope] => r 1364 13 complex [cytoplasm] | several | - | - | -
r_1365_13_complex_formation | KLMA_60074_folding [cell envelope] => r 1365 13 complex [cytoplasm] | several | - | - | -
r_1367_14_complex_formation | KLMA_60074_folding [cell envelope] => r 1367 14 complex [cytoplasm] | several | - | - | -
r_1368_11_complex_formation | KLMA_60074_folding [cell envelope] => r 1368 11 complex [cytoplasm] | several | - | - | -
r_1369_13_complex_formation | KLMA_60074_folding [cell envelope] => r 1369 13 complex [cytoplasm] | several | - | - | -
r_1370_5_complex_formation | KLMA_60074_folding [cell envelope] => r 1370 5 complex [cytoplasm] | several | - | - | -
r_1371_13_complex_formation | KLMA_60074_folding [cell envelope] => r 1371 13 complex [cytoplasm] | several | - | - | -
r_1373_13_complex_formation | KLMA_60074_folding [cell envelope] => r 1373 13 complex [cytoplasm] | several | - | - | -
r_1374_13_complex_formation | KLMA_60074_folding [cell envelope] => r 1374 13 complex [cytoplasm] | several | - | - | -
r_1375_13_complex_formation | KLMA_60074_folding [cell envelope] => r 1375 13 complex [cytoplasm] | several | - | - | -
r_1376_13_complex_formation | KLMA_60074_folding [cell envelope] => r 1376 13 complex [cytoplasm] | several | - | - | -
r_1377_14_complex_formation | KLMA_60074_folding [cell envelope] => r 1377 14 complex [cytoplasm] | several | - | - | -
r_1378_14_complex_formation | KLMA_60074_folding [cell envelope] => r 1378 14 complex [cytoplasm] | several | - | - | -
r_1379_13_complex_formation | KLMA_60074_folding [cell envelope] => r 1379 13 complex [cytoplasm] | several | - | - | -
r_1401_13_complex_formation | KLMA_60074_folding [cell envelope] => r 1401 13 complex [cytoplasm] | several | - | - | -
r_1402_13_complex_formation | KLMA_60074_folding [cell envelope] => r 1402 13 complex [cytoplasm] | several | - | - | -
r_1403_13_complex_formation | KLMA_60074_folding [cell envelope] => r 1403 13 complex [cytoplasm] | several | - | - | -
r_1451_3_fwd_complex_formation | KLMA_60074_folding [cell envelope] => r 1451 3 fwd complex [cytoplasm] | several | - | - | -
r_1451_3_rvs_complex_formation | KLMA_60074_folding [cell envelope] => r 1451 3 rvs complex [cytoplasm] | several | - | - | -
r_1453_3_fwd_complex_formation | KLMA_60074_folding [cell envelope] => r 1453 3 fwd complex [cytoplasm] | several | - | - | -
r_1453_3_rvs_complex_formation | KLMA_60074_folding [cell envelope] => r 1453 3 rvs complex [cytoplasm] | several | - | - | -
r_1458_3_fwd_complex_formation | KLMA_60074_folding [cell envelope] => r 1458 3 fwd complex [cytoplasm] | several | - | - | -
r_1458_3_rvs_complex_formation | KLMA_60074_folding [cell envelope] => r 1458 3 rvs complex [cytoplasm] | several | - | - | -
r_1462_2_fwd_complex_formation | KLMA_60074_folding [cell envelope] => r 1462 2 fwd complex [cytoplasm] | several | - | - | -
r_1462_2_rvs_complex_formation | KLMA_60074_folding [cell envelope] => r 1462 2 rvs complex [cytoplasm] | several | - | - | -
r_1463_2_fwd_complex_formation | KLMA_60074_folding [cell envelope] => r 1463 2 fwd complex [cytoplasm] | several | - | - | -
r_1463_2_rvs_complex_formation | KLMA_60074_folding [cell envelope] => r 1463 2 rvs complex [cytoplasm] | several | - | - | -
r_1464_4_fwd_complex_formation | KLMA_60074_folding [cell envelope] => r 1464 4 fwd complex [cytoplasm] | several | - | - | -
r_1464_4_rvs_complex_formation | KLMA_60074_folding [cell envelope] => r 1464 4 rvs complex [cytoplasm] | several | - | - | -
r_1465_3_fwd_complex_formation | KLMA_60074_folding [cell envelope] => r 1465 3 fwd complex [cytoplasm] | several | - | - | -
r_1465_3_rvs_complex_formation | KLMA_60074_folding [cell envelope] => r 1465 3 rvs complex [cytoplasm] | several | - | - | -
r_1468_3_fwd_complex_formation | KLMA_60074_folding [cell envelope] => r 1468 3 fwd complex [cytoplasm] | several | - | - | -
r_1468_3_rvs_complex_formation | KLMA_60074_folding [cell envelope] => r 1468 3 rvs complex [cytoplasm] | several | - | - | -
KLMA_60077_Post_translation_PSTA_sec_BIP_NEFS_complex | 3 ATP [cytoplasm] + 3 H2O [cytoplasm] + KLMA 60077 translocate 3 [cytoplasm] => 3 H+ [cytoplasm] + 3 ADP [cytoplasm] + 3 phosphate [cytoplasm] + KLMA_60077 [endoplasmic reticulum] | several | - | - | -
KLMA_60077_DSB_Survaliancecplx formation of misfoled protein_Yos9p_Hrd1p_Hrd3p | 8 Ubiquitin for Transfer [cytoplasm] + KLMA_60077_DSB_misf_G5 [endoplasmic reticulum] => 8 Ubiquitin [cytoplasm] + KLMA 60077 DSB misf G6 [cytoplasm] | several | - | - | -
KLMA 60077 DSB mature transportFromGolgiToOthercompartment | KLMA 60077 DSB mature[Golgi] [Golgi] => KLMA 60077 folding [cytoplasm] | several | - | - | -
Importing KLMA_60086 into p | KLMA 60086 peptide [cytoplasm] => KLMA 60086 peptide [peroxisome] | several | - | - | -
export KLMA_60086 subunit from p | KLMA 60086 subunit [peroxisome] => KLMA 60086 subunit [cytoplasm] | several | - | - | -
Importing KLMA_60090 into n | KLMA 60090 peptide [cytoplasm] => KLMA 60090 peptide [nucleus] | several | - | - | -
export KLMA_60090 subunit from n | KLMA 60090 subunit [nucleus] => KLMA 60090 subunit [cytoplasm] | several | - | - | -
Importing KLMA_60091 into m | KLMA 60091 peptide [cytoplasm] => KLMA 60091 peptide [mitochondrion] | several | - | - | -
export KLMA_60091 subunit from m | KLMA 60091 subunit [mitochondrion] => KLMA 60091 subunit [cytoplasm] | several | - | - | -
KLMA_60104_Post_translation_PSTA_sec_BIP_NEFS_complex | 11 ATP [cytoplasm] + 11 H2O [cytoplasm] + KLMA 60104 translocate 3 [cytoplasm] => 11 H+ [cytoplasm] + 11 ADP [cytoplasm] + 11 phosphate [cytoplasm] + KLMA_60104 [endoplasmic reticulum] | several | - | - | -
KLMA_60104_Survaliancecplx formation of misfoled protein_Yos9p_Hrd1p_Hrd3p | 8 Ubiquitin for Transfer [cytoplasm] + KLMA_60104_misf_G5 [endoplasmic reticulum] => 8 Ubiquitin [cytoplasm] + KLMA 60104 misf G6 [cytoplasm] | several | - | - | -
KLMA 60104 mature LDSV Arf1p Sec3p Sec5p Sec6p Sec8p Sec10p Sec15p Exo70p Exo84p Sec4p Chc1p Clc1p | H2O [cytoplasm] + GTP [cytoplasm] + KLMA 60104 mature[Golgi] [Golgi] => H+ [cytoplasm] + phosphate [cytoplasm] + GDP [cytoplasm] + KLMA_60104_folding [cell envelope] | several | - | - | -
r_1593_complex_formation | KLMA_60104_folding [cell envelope] => r 1593 complex [cytoplasm] | several | - | - | -
r_1672_complex_formation | KLMA_60104_folding [cell envelope] => r 1672 complex [cytoplasm] | several | - | - | -
r_1682_complex_formation | KLMA_60104_folding [cell envelope] => r 1682 complex [cytoplasm] | several | - | - | -
r_1690_complex_formation | KLMA_60104_folding [cell envelope] => r 1690 complex [cytoplasm] | several | - | - | -
r_1713_complex_formation | KLMA_60104_folding [cell envelope] => r 1713 complex [cytoplasm] | several | - | - | -
r_1716_complex_formation | KLMA_60104_folding [cell envelope] => r 1716 complex [cytoplasm] | several | - | - | -
KLMA_60113 Signal peptidase | H2O [cytoplasm] + KLMA 60113 translocate 3 [cytoplasm] => KLMA_60113 [endoplasmic reticulum] + KLMA_60113_sp [endoplasmic reticulum] | several | - | - | -
KLMA_60113_ERNG_NG_OSTC_complex ER N-glycosylation | 2 Glucose(3)Mannose(9)GlucoseNAc(2)-PP-dolichol [endoplasmic reticulum] + KLMA_60113 [endoplasmic reticulum] => 2 dolichyl phosphate[endoplasmic reticulum] + KLMA_60113_G3M9 [endoplasmic reticulum] | several | - | - | -
KLMA_60113_export sp to cytosol | KLMA_60113_sp [endoplasmic reticulum] => KLMA 60113 sp [cytoplasm] | several | - | - | -
KLMA 60113 M9 ERADM sec Sbh1p Sss1p Ssh1p Cdc48p Ubx2p Ufd1p Npl4p complex | 8 Ubiquitin for Transfer [cytoplasm] + KLMA_60113_M9_misf_G5 [endoplasmic reticulum] => 8 Ubiquitin [cytoplasm] + KLMA 60113 M9 misf G6 [cytoplasm] | several | - | - | -
KLMA 60113 M9 ERAD sec Dsk2p Rad23p Png1p Uba1p complex | KLMA 60113 M9 misf G6 [cytoplasm] => 4 N-acetyl-alpha-D-glucosamine 1-phosphate [cytoplasm] + 14 D-mannose [endoplasmic reticulum] + KLMA 60113 misfolding [cytoplasm] | several | - | - | -
KLMA 60113 M8 GNG G4 mature GLER COPI formation Arf1p Gea1p Gea2p Rer1p Erd2p Cop1p Sec26p Sec27p Sec21p Ret2p Sec28p Ret3p | 2 H2O [cytoplasm] + 2 GTP [cytoplasm] + KLMA 60113 M8 GNG G4 mature[Golgi] [Golgi] => 2 H+ [cytoplasm] + 2 phosphate [cytoplasm] + 2 GDP [cytoplasm] + KLMA 60113 M8 GNG G4 mature COPI G1 [cytoplasm] | several | - | - | -
KLMA 60113 M8 GNG G4 mature GLER COPI uncoating and fission Rer1p Ret2p Cop1p Sec27p Sec21p Bet1p | KLMA 60113 M8 GNG G4 mature COPI G1 [cytoplasm] => KLMA_60113_mature [endoplasmic reticulum] | several | - | - | -
KLMA_60113_M8_GNG_G4_mature_GLER3_final demand | KLMA_60113_mature [endoplasmic reticulum] => KLMA_60113_folding [endoplasmic reticulum membrane] | several | - | - | -
r_0914_complex_formation | KLMA_60113_folding [endoplasmic reticulum membrane] => r 0914 complex [cytoplasm] | several | - | - | -
r_0915_complex_formation | KLMA_60113_folding [endoplasmic reticulum membrane] => r 0915 complex [cytoplasm] | several | - | - | -
Importing KLMA_60114 into n | KLMA 60114 peptide [cytoplasm] => KLMA 60114 peptide [nucleus] | several | - | - | -
export KLMA_60114 subunit from n | KLMA 60114 subunit [nucleus] => KLMA 60114 subunit [cytoplasm] | several | - | - | -
KLMA_60164_Post_translation_PSTA_sec_BIP_NEFS_complex | 7 ATP [cytoplasm] + 7 H2O [cytoplasm] + KLMA 60164 translocate 3 [cytoplasm] => 7 H+ [cytoplasm] + 7 ADP [cytoplasm] + 7 phosphate [cytoplasm] + KLMA_60164 [endoplasmic reticulum] | several | - | - | -
KLMA_60164_Survaliancecplx formation of misfoled protein_Yos9p_Hrd1p_Hrd3p | 8 Ubiquitin for Transfer [cytoplasm] + KLMA_60164_misf_G5 [endoplasmic reticulum] => 8 Ubiquitin [cytoplasm] + KLMA 60164 misf G6 [cytoplasm] | several | - | - | -
KLMA 60164 mature LDSV Arf1p Sec3p Sec5p Sec6p Sec8p Sec10p Sec15p Exo70p Exo84p Sec4p Chc1p Clc1p | H2O [cytoplasm] + GTP [cytoplasm] + KLMA 60164 mature[Golgi] [Golgi] => H+ [cytoplasm] + phosphate [cytoplasm] + GDP [cytoplasm] + KLMA_60164_folding [cell envelope] | several | - | - | -
r_1024_2_complex_formation | KLMA_60164_folding [cell envelope] => r 1024 2 complex [cytoplasm] | several | - | - | -
Importing KLMA_60167 into m | KLMA 60167 peptide [cytoplasm] => KLMA 60167 peptide [mitochondrion] | several | - | - | -
export KLMA_60167 subunit from m | KLMA 60167 subunit [mitochondrion] => KLMA 60167 subunit [cytoplasm] | several | - | - | -
KLMA_60180 Signal peptidase | H2O [cytoplasm] + KLMA 60180 translocate 3 [cytoplasm] => KLMA_60180 [endoplasmic reticulum] + KLMA_60180_sp [endoplasmic reticulum] | several | - | - | -
KLMA_60180_ERNG_NG_OSTC_complex ER N-glycosylation | Glucose(3)Mannose(9)GlucoseNAc(2)-PP-dolichol [endoplasmic reticulum] + KLMA_60180 [endoplasmic reticulum] => dolichyl phosphate[endoplasmic reticulum] + KLMA_60180_G3M9 [endoplasmic reticulum] | several | - | - | -
KLMA_60180_export sp to cytosol | KLMA_60180_sp [endoplasmic reticulum] => KLMA 60180 sp [cytoplasm] | several | - | - | -
KLMA_60180_M9_Survaliancecplx formation of misfoled protein_Yos9p_Hrd1p_Hrd3p | 8 Ubiquitin for Transfer [cytoplasm] + KLMA_60180_M9_misf_G5 [endoplasmic reticulum] => 8 Ubiquitin [cytoplasm] + KLMA 60180 M9 misf G6 [cytoplasm] | several | - | - | -
KLMA 60180 M9 ERAD sec Dsk2p Rad23p Png1p Uba1p complex | KLMA 60180 M9 misf G6 [cytoplasm] => 2 N-acetyl-alpha-D-glucosamine 1-phosphate [cytoplasm] + 7 D-mannose [endoplasmic reticulum] + KLMA 60180 misfolding [cytoplasm] | several | - | - | -
KLMA 60180 M8 GNG G4 mature LDSV Arf1p Sec3p Sec5p Sec6p Sec8p Sec10p Sec15p Exo70p Exo84p Sec4p Chc1p Clc1p | H2O [cytoplasm] + GTP [cytoplasm] + KLMA 60180 M8 GNG G4 mature[Golgi] [Golgi] => H+ [cytoplasm] + phosphate [cytoplasm] + GDP [cytoplasm] + KLMA_60180_folding [cell envelope] | several | - | - | -
r_1321_23_fwd_complex_formation | KLMA_60180_folding [cell envelope] => r 1321 23 fwd complex [cytoplasm] | several | - | - | -
r_1321_23_rvs_complex_formation | KLMA_60180_folding [cell envelope] => r 1321 23 rvs complex [cytoplasm] | several | - | - | -
r_1323_23_fwd_complex_formation | KLMA_60180_folding [cell envelope] => r 1323 23 fwd complex [cytoplasm] | several | - | - | -
r_1323_23_rvs_complex_formation | KLMA_60180_folding [cell envelope] => r 1323 23 rvs complex [cytoplasm] | several | - | - | -
r_1324_23_fwd_complex_formation | KLMA_60180_folding [cell envelope] => r 1324 23 fwd complex [cytoplasm] | several | - | - | -
r_1324_23_rvs_complex_formation | KLMA_60180_folding [cell envelope] => r 1324 23 rvs complex [cytoplasm] | several | - | - | -
r_1331_23_fwd_complex_formation | KLMA_60180_folding [cell envelope] => r 1331 23 fwd complex [cytoplasm] | several | - | - | -
r_1331_23_rvs_complex_formation | KLMA_60180_folding [cell envelope] => r 1331 23 rvs complex [cytoplasm] | several | - | - | -
r_1334_23_fwd_complex_formation | KLMA_60180_folding [cell envelope] => r 1334 23 fwd complex [cytoplasm] | several | - | - | -
r_1334_23_rvs_complex_formation | KLMA_60180_folding [cell envelope] => r 1334 23 rvs complex [cytoplasm] | several | - | - | -
r_1335_23_fwd_complex_formation | KLMA_60180_folding [cell envelope] => r 1335 23 fwd complex [cytoplasm] | several | - | - | -
r_1335_23_rvs_complex_formation | KLMA_60180_folding [cell envelope] => r 1335 23 rvs complex [cytoplasm] | several | - | - | -
r_1336_23_fwd_complex_formation | KLMA_60180_folding [cell envelope] => r 1336 23 fwd complex [cytoplasm] | several | - | - | -
r_1336_23_rvs_complex_formation | KLMA_60180_folding [cell envelope] => r 1336 23 rvs complex [cytoplasm] | several | - | - | -
r_1337_23_fwd_complex_formation | KLMA_60180_folding [cell envelope] => r 1337 23 fwd complex [cytoplasm] | several | - | - | -
r_1337_23_rvs_complex_formation | KLMA_60180_folding [cell envelope] => r 1337 23 rvs complex [cytoplasm] | several | - | - | -
r_1338_23_fwd_complex_formation | KLMA_60180_folding [cell envelope] => r 1338 23 fwd complex [cytoplasm] | several | - | - | -
r_1338_23_rvs_complex_formation | KLMA_60180_folding [cell envelope] => r 1338 23 rvs complex [cytoplasm] | several | - | - | -
r_1339_23_fwd_complex_formation | KLMA_60180_folding [cell envelope] => r 1339 23 fwd complex [cytoplasm] | several | - | - | -
r_1339_23_rvs_complex_formation | KLMA_60180_folding [cell envelope] => r 1339 23 rvs complex [cytoplasm] | several | - | - | -
r_1343_23_fwd_complex_formation | KLMA_60180_folding [cell envelope] => r 1343 23 fwd complex [cytoplasm] | several | - | - | -
r_1343_23_rvs_complex_formation | KLMA_60180_folding [cell envelope] => r 1343 23 rvs complex [cytoplasm] | several | - | - | -
r_1344_23_fwd_complex_formation | KLMA_60180_folding [cell envelope] => r 1344 23 fwd complex [cytoplasm] | several | - | - | -
r_1344_23_rvs_complex_formation | KLMA_60180_folding [cell envelope] => r 1344 23 rvs complex [cytoplasm] | several | - | - | -
r_1350_23_fwd_complex_formation | KLMA_60180_folding [cell envelope] => r 1350 23 fwd complex [cytoplasm] | several | - | - | -
r_1350_23_rvs_complex_formation | KLMA_60180_folding [cell envelope] => r 1350 23 rvs complex [cytoplasm] | several | - | - | -
r_1355_23_fwd_complex_formation | KLMA_60180_folding [cell envelope] => r 1355 23 fwd complex [cytoplasm] | several | - | - | -
r_1355_23_rvs_complex_formation | KLMA_60180_folding [cell envelope] => r 1355 23 rvs complex [cytoplasm] | several | - | - | -
r_1380_21_fwd_complex_formation | KLMA_60180_folding [cell envelope] => r 1380 21 fwd complex [cytoplasm] | several | - | - | -
r_1380_21_rvs_complex_formation | KLMA_60180_folding [cell envelope] => r 1380 21 rvs complex [cytoplasm] | several | - | - | -
r_1381_21_fwd_complex_formation | KLMA_60180_folding [cell envelope] => r 1381 21 fwd complex [cytoplasm] | several | - | - | -
r_1381_21_rvs_complex_formation | KLMA_60180_folding [cell envelope] => r 1381 21 rvs complex [cytoplasm] | several | - | - | -
r_1382_24_fwd_complex_formation | KLMA_60180_folding [cell envelope] => r 1382 24 fwd complex [cytoplasm] | several | - | - | -
r_1382_24_rvs_complex_formation | KLMA_60180_folding [cell envelope] => r 1382 24 rvs complex [cytoplasm] | several | - | - | -
r_1390_23_fwd_complex_formation | KLMA_60180_folding [cell envelope] => r 1390 23 fwd complex [cytoplasm] | several | - | - | -
r_1390_23_rvs_complex_formation | KLMA_60180_folding [cell envelope] => r 1390 23 rvs complex [cytoplasm] | several | - | - | -
r_1398_23_fwd_complex_formation | KLMA_60180_folding [cell envelope] => r 1398 23 fwd complex [cytoplasm] | several | - | - | -
r_1398_23_rvs_complex_formation | KLMA_60180_folding [cell envelope] => r 1398 23 rvs complex [cytoplasm] | several | - | - | -
r_1426_15_fwd_complex_formation | KLMA_60180_folding [cell envelope] => r 1426 15 fwd complex [cytoplasm] | several | - | - | -
r_1426_15_rvs_complex_formation | KLMA_60180_folding [cell envelope] => r 1426 15 rvs complex [cytoplasm] | several | - | - | -
r_1434_15_fwd_complex_formation | KLMA_60180_folding [cell envelope] => r 1434 15 fwd complex [cytoplasm] | several | - | - | -
r_1434_15_rvs_complex_formation | KLMA_60180_folding [cell envelope] => r 1434 15 rvs complex [cytoplasm] | several | - | - | -
r_1562_23_fwd_complex_formation | KLMA_60180_folding [cell envelope] => r 1562 23 fwd complex [cytoplasm] | several | - | - | -
r_1562_23_rvs_complex_formation | KLMA_60180_folding [cell envelope] => r 1562 23 rvs complex [cytoplasm] | several | - | - | -
r_1568_23_fwd_complex_formation | KLMA_60180_folding [cell envelope] => r 1568 23 fwd complex [cytoplasm] | several | - | - | -
r_1568_23_rvs_complex_formation | KLMA_60180_folding [cell envelope] => r 1568 23 rvs complex [cytoplasm] | several | - | - | -
r_1569_23_fwd_complex_formation | KLMA_60180_folding [cell envelope] => r 1569 23 fwd complex [cytoplasm] | several | - | - | -
r_1569_23_rvs_complex_formation | KLMA_60180_folding [cell envelope] => r 1569 23 rvs complex [cytoplasm] | several | - | - | -
r_1585_23_fwd_complex_formation | KLMA_60180_folding [cell envelope] => r 1585 23 fwd complex [cytoplasm] | several | - | - | -
r_1585_23_rvs_complex_formation | KLMA_60180_folding [cell envelope] => r 1585 23 rvs complex [cytoplasm] | several | - | - | -
KLMA_60181_Post_translation_PSTA_sec_BIP_NEFS_complex | 11 ATP [cytoplasm] + 11 H2O [cytoplasm] + KLMA 60181 translocate 3 [cytoplasm] => 11 H+ [cytoplasm] + 11 ADP [cytoplasm] + 11 phosphate [cytoplasm] + KLMA_60181 [endoplasmic reticulum] | several | - | - | -
KLMA_60181_ERNG_NG_OSTC_complex ER N-glycosylation | 4 Glucose(3)Mannose(9)GlucoseNAc(2)-PP-dolichol [endoplasmic reticulum] + KLMA_60181 [endoplasmic reticulum] => 4 dolichyl phosphate[endoplasmic reticulum] + KLMA_60181_G3M9 [endoplasmic reticulum] | several | - | - | -
KLMA_60181_M9_Survaliancecplx formation of misfoled protein_Yos9p_Hrd1p_Hrd3p | 8 Ubiquitin for Transfer [cytoplasm] + KLMA_60181_M9_misf_G5 [endoplasmic reticulum] => 8 Ubiquitin [cytoplasm] + KLMA 60181 M9 misf G6 [cytoplasm] | several | - | - | -
KLMA 60181 M9 ERAD sec Dsk2p Rad23p Png1p Uba1p complex | KLMA 60181 M9 misf G6 [cytoplasm] => 8 N-acetyl-alpha-D-glucosamine 1-phosphate [cytoplasm] + 28 D-mannose [endoplasmic reticulum] + KLMA 60181 misfolding [cytoplasm] | several | - | - | -
KLMA 60181 M8 GNG G4 mature transportFromGolgiToOthercompartment | KLMA 60181 M8 GNG G4 mature[Golgi] [Golgi] => KLMA 60181 folding [mitochondrion] | several | - | - | -
r_0738_2_complex_formation | KLMA 60181 folding [mitochondrion] => r 0738 2 complex [cytoplasm] | several | - | - | -
r_0748_complex_formation | KLMA 60181 folding [mitochondrion] => r 0748 complex [cytoplasm] | several | - | - | -
KLMA_60187 Signal peptidase | H2O [cytoplasm] + KLMA 60187 translocate 3 [cytoplasm] => KLMA_60187 [endoplasmic reticulum] + KLMA_60187_sp [endoplasmic reticulum] | several | - | - | -
KLMA_60187_OG_EROG_Pmt2p_Pmt5p_Pmt1p_Pmt6p_Pmt4p_Pmt3p_complex ER O-glycosylation | dolichyl D-mannosyl phosphate [endoplasmic reticulum] + KLMA_60187 [endoplasmic reticulum] => dolichyl phosphate[endoplasmic reticulum] + KLMA_60187_OG_M1 [endoplasmic reticulum] | several | - | - | -
KLMA_60187_OG_M1_ERNG_NG_OSTC_complex ER N-glycosylation | 10 Glucose(3)Mannose(9)GlucoseNAc(2)-PP-dolichol [endoplasmic reticulum] + KLMA_60187_OG_M1 [endoplasmic reticulum] => 10 dolichyl phosphate[endoplasmic reticulum] + KLMA_60187_OG_M1_G3M9 [endoplasmic reticulum] | several | - | - | -
KLMA_60187_export sp to cytosol | KLMA_60187_sp [endoplasmic reticulum] => KLMA 60187 sp [cytoplasm] | several | - | - | -
KLMA_60187_OG_M1_M9_Survaliancecplx formation of misfoled protein_Yos9p_Hrd1p_Hrd3p | 8 Ubiquitin for Transfer [cytoplasm] + KLMA_60187_OG_M1_M9_misf_G5 [endoplasmic reticulum] => 8 Ubiquitin [cytoplasm] + KLMA 60187 OG M1 M9 misf G6 [cytoplasm] | several | - | - | -
KLMA 60187 OG M1 M9 ERAD sec Dsk2p Rad23p Png1p Uba1p complex | KLMA 60187 OG M1 M9 misf G6 [cytoplasm] => 20 N-acetyl-alpha-D-glucosamine 1-phosphate [cytoplasm] + 71 D-mannose [endoplasmic reticulum] + KLMA 60187 misfolding [cytoplasm] | several | - | - | -
KLMA 60187 OG M1 M8 GNG G4 GOG G2 mature CPYI Gga1p Gga2p Arf1p Apl4p Apl2p Apm1p Aps1p Chc1p Clc1p Pep12p Vps45p Vps5p Swa2p | 4 H2O [cytoplasm] + 4 GTP [cytoplasm] + KLMA 60187 OG M1 M8 GNG G4 GOG G2 mature[Golgi] [Golgi] => 4 H+ [cytoplasm] + 4 phosphate [cytoplasm] + 4 GDP [cytoplasm] + KLMA 60187 OG M1 M8 GNG G4 GOG G2 mature CPY G1 [vacuole] | several | - | - | -
KLMA 60187 OG M1 M8 GNG G4 GOG G2 mature CPYII Vps4p Vps27p Apl6p Aps3p Apm3p Apl5p Vam3p | ATP [cytoplasm] + H2O [cytoplasm] + KLMA 60187 OG M1 M8 GNG G4 GOG G2 mature CPY G1 [vacuole] => H+ [cytoplasm] + ADP [cytoplasm] + phosphate [cytoplasm] + KLMA 60187 folding [vacuole] | several | - | - | -
r_1631_2_fwd_complex_formation | KLMA 60187 folding [vacuole] => r 1631 2 fwd complex [cytoplasm] | several | - | - | -
r_1631_2_rvs_complex_formation | KLMA 60187 folding [vacuole] => r 1631 2 rvs complex [cytoplasm] | several | - | - | -
KLMA_60192_Post_translation_PSTA_sec_BIP_NEFS_complex | 22 ATP [cytoplasm] + 22 H2O [cytoplasm] + KLMA 60192 translocate 3 [cytoplasm] => 22 H+ [cytoplasm] + 22 ADP [cytoplasm] + 22 phosphate [cytoplasm] + KLMA_60192 [endoplasmic reticulum] | several | - | - | -
KLMA_60192_Survaliancecplx formation of misfoled protein_Yos9p_Hrd1p_Hrd3p | 8 Ubiquitin for Transfer [cytoplasm] + KLMA_60192_misf_G5 [endoplasmic reticulum] => 8 Ubiquitin [cytoplasm] + KLMA 60192 misf G6 [cytoplasm] | several | - | - | -
KLMA 60192 mature LDSV Arf1p Sec3p Sec5p Sec6p Sec8p Sec10p Sec15p Exo70p Exo84p Sec4p Chc1p Clc1p | H2O [cytoplasm] + GTP [cytoplasm] + KLMA 60192 mature[Golgi] [Golgi] => H+ [cytoplasm] + phosphate [cytoplasm] + GDP [cytoplasm] + KLMA_60192_folding [cell envelope] | several | - | - | -
r_0177_6_complex_formation | KLMA_60192_folding [cell envelope] => r 0177 6 complex [cytoplasm] | several | - | - | -
KLMA_60198 Signal peptidase | H2O [cytoplasm] + KLMA 60198 translocate 3 [cytoplasm] => KLMA_60198 [endoplasmic reticulum] + KLMA_60198_sp [endoplasmic reticulum] | several | - | - | -
KLMA_60198_export sp to cytosol | KLMA_60198_sp [endoplasmic reticulum] => KLMA 60198 sp [cytoplasm] | several | - | - | -
KLMA_60198_ERADM_sec_Sbh1p_Sss1p_Ssh1p_Cdc48p_Ubx2p_Ufd1p_Npl4p_complex | 8 Ubiquitin for Transfer [cytoplasm] + KLMA_60198_misf_G5 [endoplasmic reticulum] => 8 Ubiquitin [cytoplasm] + KLMA 60198 misf G6 [cytoplasm] | several | - | - | -
KLMA 60198 mature GLER COPI formation Arf1p Gea1p Gea2p Rer1p Erd2p Cop1p Sec26p Sec27p Sec21p Ret2p Sec28p Ret3p | 2 H2O [cytoplasm] + 2 GTP [cytoplasm] + KLMA 60198 mature[Golgi] [Golgi] => 2 H+ [cytoplasm] + 2 phosphate [cytoplasm] + 2 GDP [cytoplasm] + KLMA 60198 mature COPI G1 [cytoplasm] | several | - | - | -
KLMA 60198 mature GLER COPI uncoating and fission Rer1p Ret2p Cop1p Sec27p Sec21p Bet1p | KLMA 60198 mature COPI G1 [cytoplasm] => KLMA_60198_mature [endoplasmic reticulum] | several | - | - | -
KLMA_60198_mature_GLER3_final demand | KLMA_60198_mature [endoplasmic reticulum] => KLMA_60198_folding [endoplasmic reticulum membrane] | several | - | - | -
r_0175_9_complex_formation | KLMA_60198_folding [endoplasmic reticulum membrane] => r 0175 9 complex [cytoplasm] | several | - | - | -
r_1223_4_complex_formation | KLMA_60198_folding [endoplasmic reticulum membrane] => r 1223 4 complex [cytoplasm] | several | - | - | -
r_1225_4_complex_formation | KLMA_60198_folding [endoplasmic reticulum membrane] => r 1225 4 complex [cytoplasm] | several | - | - | -
r_1227_4_complex_formation | KLMA_60198_folding [endoplasmic reticulum membrane] => r 1227 4 complex [cytoplasm] | several | - | - | -
r_1229_4_complex_formation | KLMA_60198_folding [endoplasmic reticulum membrane] => r 1229 4 complex [cytoplasm] | several | - | - | -
r_1231_4_complex_formation | KLMA_60198_folding [endoplasmic reticulum membrane] => r 1231 4 complex [cytoplasm] | several | - | - | -
r_1280_4_complex_formation | KLMA_60198_folding [endoplasmic reticulum membrane] => r 1280 4 complex [cytoplasm] | several | - | - | -
r_1287_4_complex_formation | KLMA_60198_folding [endoplasmic reticulum membrane] => r 1287 4 complex [cytoplasm] | several | - | - | -
r_1290_4_complex_formation | KLMA_60198_folding [endoplasmic reticulum membrane] => r 1290 4 complex [cytoplasm] | several | - | - | -
r_1300_3_complex_formation | KLMA_60198_folding [endoplasmic reticulum membrane] => r 1300 3 complex [cytoplasm] | several | - | - | -
r_1302_4_complex_formation | KLMA_60198_folding [endoplasmic reticulum membrane] => r 1302 4 complex [cytoplasm] | several | - | - | -
sec_SSH1C_complex_formation | KLMA_60198_folding [endoplasmic reticulum membrane] + KLMA_50087_folding [endoplasmic reticulum] => sec_SSH1C_complex [endoplasmic reticulum membrane] | several | - | - | -

Subsystem: Transport